AGORA2 Clostridium botulinum B1 str Okra: Heme synthesis
Organism: Clostridium botulinum B1 str Okra
7 reactions and 5 genes.

1. Ferrochelatase, Cytosol
   Fe2+ + Protoporphyrin => 2 proton + Protoheme  (cytosol)

2. glutamate-1-semialdehyde aminotransferase, EC 5.4.3.8
   L-Glutamate 1-semialdehyde <=> 5-Amino-4-oxopentanoate  (cytosol)

3. Porphobilinogen Synthase, EC 4.2.1.24
   2 5-Amino-4-oxopentanoate => 2 Water + proton + Porphobilinogen  (cytosol)
   Genes: CLD_RS04905 or WP_012291504.1

4. Hydroxymethylbilane Synthase, EC 2.5.1.61, 4.3.1.8
   Water + 4 Porphobilinogen => Hydroxymethylbilane + 4 Ammonium  (cytosol)
   Genes: CLD_RS04890

5. Uroporphyrinogen-Iii Synthase, EC 4.2.1.75
   Hydroxymethylbilane => Water + Uroporphyrinogen III  (cytosol)
   Genes: CLD_RS04895

6. Uroporphyrinogen Decarboxylase (Uroporphyrinogen Iii), EC 4.1.1.37
   4 proton + Uroporphyrinogen III => 4 Carbon dioxide + Coproporphyrinogen III  (cytosol)

7. Coproporphyrinogen Oxidase (O2 Required), EC 1.3.3.3
   Coproporphyrinogen III + 2 proton + O2 => 2 Carbon dioxide + 2 Water + Protoporphyrinogen IX  (cytosol)
   Genes: CLD_RS15020